Metabolic pathways - Methanosarcina thermophila TM-1 (part 1 of 5)
KEGG pathway mthr01100
Organism: Methanosarcina thermophila TM-1 (Prokaryotes > Archaea > Methanobacteriota > Methanosarcina)
The steps and any description are KEGG's general ones. This genome's genes are matched to them by orthology.
Class: Pathway map

2-Oxocarboxylic acid chain extension, 2-oxoglutarate => 2-oxoadipate => 2-oxopimelate => 2-oxosuberate (module M00608, complete in this genome):
1. 2-Oxoglutarate + Acetyl-CoA <=> (R)-2-Hydroxybutane-1,2,4-tricarboxylate. Acetyl-CoA + H2O + 2-Oxoglutarate <=> (R)-2-Hydroxybutane-1,2,4-tricarboxylate + CoA (R00271, EC 2.3.3.14). Catalysed by methanogen homocitrate synthase: MSTHT_0432.
2. (R)-2-Hydroxybutane-1,2,4-tricarboxylate <=> (Z)-But-1-ene-1,2,4-tricarboxylate. (R)-2-Hydroxybutane-1,2,4-tricarboxylate <=> (Z)-But-1-ene-1,2,4-tricarboxylate + H2O (R03444, EC 4.2.1.114). Catalysed by methanogen homoaconitase large subunit: MSTHT_2523; methanogen homoaconitase small subunit: MSTHT_2374.
3. (Z)-But-1-ene-1,2,4-tricarboxylate <=> Homoisocitrate. Homoisocitrate <=> (Z)-But-1-ene-1,2,4-tricarboxylate + H2O (R04371, EC 4.2.1.114). Catalysed by methanogen homoaconitase large subunit: MSTHT_2523; methanogen homoaconitase small subunit: MSTHT_2374.
- Alternative to steps 2-3: (R)-2-Hydroxybutane-1,2,4-tricarboxylate <=> Homoisocitrate (R09720, EC 4.2.1.114). Catalysed by methanogen homoaconitase large subunit: MSTHT_2523; methanogen homoaconitase small subunit: MSTHT_2374.
4. Homoisocitrate <=> 2-Oxoadipate. Homoisocitrate + NAD+ <=> 2-Oxoadipate + CO2 + NADH + H+ (R01934, EC 1.1.1.87). Catalysed by methanogen homoisocitrate dehydrogenase: MSTHT_2378.
5. 2-Oxoadipate + Acetyl-CoA <=> (R)-(Homo)2-citrate. 2-Oxoadipate + Acetyl-CoA + H2O <=> (R)-(Homo)2-citrate + CoA (R08331, EC 2.3.3.-). Catalysed by methanogen homocitrate synthase: MSTHT_0432.
6. (R)-(Homo)2-citrate <=> cis-(Homo)2-aconitate. (R)-(Homo)2-citrate <=> cis-(Homo)2-aconitate + H2O (R10392, EC 4.2.1.114). Catalysed by methanogen homoaconitase large subunit: MSTHT_2523; methanogen homoaconitase small subunit: MSTHT_2374.
7. cis-(Homo)2-aconitate <=> (-)-threo-Iso(homo)2-citrate. cis-(Homo)2-aconitate + H2O <=> (-)-threo-Iso(homo)2-citrate (R10393, EC 4.2.1.114). Catalysed by methanogen homoaconitase large subunit: MSTHT_2523; methanogen homoaconitase small subunit: MSTHT_2374.
- Alternative to steps 6-7: (R)-(Homo)2-citrate <=> (-)-threo-Iso(homo)2-citrate (R10391, EC 4.2.1.114). Catalysed by methanogen homoaconitase large subunit: MSTHT_2523; methanogen homoaconitase small subunit: MSTHT_2374.
8. (-)-threo-Iso(homo)2-citrate <=> 2-Oxopimelate. (-)-threo-Iso(homo)2-citrate + NAD+ <=> 2-Oxopimelate + CO2 + NADH + H+ (R08214, EC 1.1.1.-). Catalysed by methanogen homoisocitrate dehydrogenase: MSTHT_2378.
9. 2-Oxopimelate + Acetyl-CoA <=> (R)-(Homo)3-citrate. 2-Oxopimelate + Acetyl-CoA + H2O <=> (R)-(Homo)3-citrate + CoA (R08332, EC 2.3.3.-). Catalysed by methanogen homocitrate synthase: MSTHT_0432.
10. (R)-(Homo)3-citrate <=> cis-(Homo)3-aconitate. (R)-(Homo)3-citrate <=> cis-(Homo)3-aconitate + H2O (R10395, EC 4.2.1.114). Catalysed by methanogen homoaconitase large subunit: MSTHT_2523; methanogen homoaconitase small subunit: MSTHT_2374.
11. cis-(Homo)3-aconitate <=> (-)-threo-Iso(homo)3-citrate. cis-(Homo)3-aconitate + H2O <=> (-)-threo-Iso(homo)3-citrate (R10396, EC 4.2.1.114). Catalysed by methanogen homoaconitase large subunit: MSTHT_2523; methanogen homoaconitase small subunit: MSTHT_2374.
- Alternative to steps 10-11: (R)-(Homo)3-citrate <=> (-)-threo-Iso(homo)3-citrate (R10394, EC 4.2.1.114). Catalysed by methanogen homoaconitase large subunit: MSTHT_2523; methanogen homoaconitase small subunit: MSTHT_2374.
12. (-)-threo-Iso(homo)3-citrate <=> 2-Oxosuberate. (-)-threo-Iso(homo)3-citrate + NAD+ <=> 2-Oxosuberate + CO2 + NADH + H+ (R08215, EC 1.1.1.-). Catalysed by methanogen homoisocitrate dehydrogenase: MSTHT_2378.

Methanogenesis, CO2 => methane (module M00567, complete in this genome):
1. CO2 <=> Formylmethanofuran. Formylmethanofuran + 2 Oxidized ferredoxin + H2O <=> Methanofuran + 2 Reduced ferredoxin + CO2 + 2 H+ (R03015, EC 1.2.7.12). Catalysed by formylmethanofuran dehydrogenase subunit A: MSTHT_1271, MSTHT_1766; formylmethanofuran dehydrogenase subunit B: MSTHT_0372, MSTHT_1270, MSTHT_1769; formylmethanofuran dehydrogenase subunit C: MSTHT_1272, MSTHT_1767; formylmethanofuran dehydrogenase subunit D: MSTHT_0371, MSTHT_1269, MSTHT_1768; 4Fe-4S ferredoxin: MSTHT_0376, MSTHT_1765; 4Fe-4S ferredoxin: MSTHT_0373, MSTHT_2230; formylmethanofuran dehydrogenase subunit E: MSTHT_0757, MSTHT_1764, MSTHT_2159.
2. Formylmethanofuran <=> 5-Formyl-5,6,7,8-tetrahydromethanopterin. Formylmethanofuran + 5,6,7,8-Tetrahydromethanopterin <=> Methanofuran + 5-Formyl-5,6,7,8-tetrahydromethanopterin (R03390, EC 2.3.1.101). Catalysed by formylmethanofuran--tetrahydromethanopterin N-formyltransferase: MSTHT_1825.
3. 5-Formyl-5,6,7,8-tetrahydromethanopterin <=> 5,10-Methenyltetrahydromethanopterin. 5,10-Methenyltetrahydromethanopterin + H2O <=> 5-Formyl-5,6,7,8-tetrahydromethanopterin + H+ (R03464, EC 3.5.4.27). Catalysed by methenyltetrahydromethanopterin cyclohydrolase: MSTHT_0435.
4. 5,10-Methenyltetrahydromethanopterin <=> 5,10-Methylenetetrahydromethanopterin. 5,10-Methylenetetrahydromethanopterin + Coenzyme F420 + H+ <=> 5,10-Methenyltetrahydromethanopterin + Reduced coenzyme F420 (R04456, EC 1.5.98.1). Catalysed by methylenetetrahydromethanopterin dehydrogenase: MSTHT_1723.
5. 5,10-Methylenetetrahydromethanopterin <=> 5-Methyl-5,6,7,8-tetrahydromethanopterin. 5,10-Methylenetetrahydromethanopterin + Reduced coenzyme F420 <=> 5-Methyl-5,6,7,8-tetrahydromethanopterin + Coenzyme F420 (R04464, EC 1.5.98.2). Catalysed by 5,10-methylenetetrahydromethanopterin reductase: MSTHT_2388.
6. 5-Methyl-5,6,7,8-tetrahydromethanopterin + Coenzyme M => 2-(Methylthio)ethanesulfonate. 5-Methyl-5,6,7,8-tetrahydromethanopterin + Coenzyme M + 2 Sodium cation(side 1) <=> 5,6,7,8-Tetrahydromethanopterin + 2-(Methylthio)ethanesulfonate + 2 Sodium cation(side 2) (R04347, EC 7.2.1.4). Catalysed by tetrahydromethanopterin S-methyltransferase subunit A: MSTHT_0018, MSTHT_0918, MSTHT_2020; tetrahydromethanopterin S-methyltransferase subunit B: MSTHT_2019; tetrahydromethanopterin S-methyltransferase subunit C: MSTHT_2018; tetrahydromethanopterin S-methyltransferase subunit D: MSTHT_2017; tetrahydromethanopterin S-methyltransferase subunit E: MSTHT_2016; tetrahydromethanopterin S-methyltransferase subunit F: MSTHT_2021; tetrahydromethanopterin S-methyltransferase subunit G: MSTHT_2022; tetrahydromethanopterin S-methyltransferase subunit H: MSTHT_0017, MSTHT_2023.
7. 2-(Methylthio)ethanesulfonate + Coenzyme B <=> Methane + Coenzyme M 7-mercaptoheptanoylthreonine-phosphate heterodisulfide. Coenzyme B + 2-(Methylthio)ethanesulfonate <=> Coenzyme M 7-mercaptoheptanoylthreonine-phosphate heterodisulfide + Methane (R04541, EC 2.8.4.1). Catalysed by methyl-coenzyme M reductase alpha subunit: MSTHT_1644; methyl-coenzyme M reductase beta subunit: MSTHT_1640; methyl-coenzyme M reductase gamma subunit: MSTHT_1643.
8. Coenzyme M 7-mercaptoheptanoylthreonine-phosphate heterodisulfide <=> Coenzyme B + Coenzyme M. Coenzyme B + Coenzyme M + 2 Oxidized ferredoxin <=> Coenzyme M 7-mercaptoheptanoylthreonine-phosphate heterodisulfide + 2 Reduced ferredoxin + 2 H+ (R11931, EC 1.8.7.3). Catalysed by heterodisulfide reductase subunit A2: MSTHT_0375; heterodisulfide reductase subunit B2: MSTHT_1573; heterodisulfide reductase subunit C2: MSTHT_1572; heterodisulfide reductase subunit A1: MSTHT_2519; heterodisulfide reductase subunit B1: MSTHT_2521; heterodisulfide reductase subunit C1: MSTHT_2520. Alternatively: Coenzyme M 7-mercaptoheptanoylthreonine-phosphate heterodisulfide + Dihydromethanophenazine <=> Coenzyme B + Coenzyme M + Methanophenazine (R04540, EC 1.8.98.1). Catalysed by heterodisulfide reductase subunit D: MSTHT_2244; heterodisulfide reductase subunit E: MSTHT_2243. Alternatively: Coenzyme B + Coenzyme M + 2 Coenzyme F420 + 2 Reduced ferredoxin + 2 H+ <=> Coenzyme M 7-mercaptoheptanoylthreonine-phosphate heterodisulfide + 2 Reduced coenzyme F420 + 2 Oxidized ferredoxin (R11928, EC 1.8.98.4). Catalysed by heterodisulfide reductase subunit A2: MSTHT_0375; heterodisulfide reductase subunit B2: MSTHT_1573; heterodisulfide reductase subunit C2: MSTHT_1572. Alternatively: Coenzyme B + Coenzyme M + 2 Reduced ferredoxin + 2 H+ <=> Coenzyme M 7-mercaptoheptanoylthreonine-phosphate heterodisulfide + 2 Oxidized ferredoxin + 2 Hydrogen (R11943, EC 1.8.98.5). Catalysed by heterodisulfide reductase subunit A2: MSTHT_0375; heterodisulfide reductase subunit B2: MSTHT_1573; heterodisulfide reductase subunit C2: MSTHT_1572. Alternatively: Coenzyme B + Coenzyme M + 2 Reduced ferredoxin + 2 CO2 + 2 H+ <=> Coenzyme M 7-mercaptoheptanoylthreonine-phosphate heterodisulfide + 2 Oxidized ferredoxin + 2 Formate (R11944, EC 1.8.98.6). Catalysed by heterodisulfide reductase subunit A2: MSTHT_0375; heterodisulfide reductase subunit B2: MSTHT_1573; heterodisulfide reductase subunit C2: MSTHT_1572.

Valine/isoleucine biosynthesis, pyruvate => valine / 2-oxobutanoate => isoleucine (module M00019, complete in this genome):
1. Pyruvate <=> (S)-2-Acetolactate. (S)-2-Acetolactate + CO2 <=> 2 Pyruvate (R00226, EC 2.2.1.6). Catalysed by acetolactate synthase I/II/III large subunit: MSTHT_0861, MSTHT_2352; acetolactate synthase I/III small subunit: MSTHT_2353.
2. (S)-2-Acetolactate <=> 3-Hydroxy-3-methyl-2-oxobutanoic acid (R05071, EC 1.1.1.86). Catalysed by ketol-acid reductoisomerase: MSTHT_2354.
3. 3-Hydroxy-3-methyl-2-oxobutanoic acid => (R)-2,3-Dihydroxy-3-methylbutanoate. (R)-2,3-Dihydroxy-3-methylbutanoate + NADP+ <=> 3-Hydroxy-3-methyl-2-oxobutanoic acid + NADPH + H+ (R04440, EC 1.1.1.86). Catalysed by ketol-acid reductoisomerase: MSTHT_2354.
- Alternative to steps 2-3: (S)-2-Acetolactate => (R)-2,3-Dihydroxy-3-methylbutanoate. (R)-2,3-Dihydroxy-3-methylbutanoate + NADP+ <=> (S)-2-Acetolactate + NADPH + H+ (R04439, EC 1.1.1.86). Catalysed by ketol-acid reductoisomerase: MSTHT_2354.
4. (R)-2,3-Dihydroxy-3-methylbutanoate <=> 3-Methyl-2-oxobutanoic acid. (R)-2,3-Dihydroxy-3-methylbutanoate <=> 3-Methyl-2-oxobutanoic acid + H2O (R04441, EC 4.2.1.9). Catalysed by dihydroxy-acid dehydratase: MSTHT_0014.
5. 3-Methyl-2-oxobutanoic acid <=> L-Valine. L-Valine + 2-Oxoglutarate <=> 3-Methyl-2-oxobutanoic acid + L-Glutamate (R01214, EC 2.6.1.42). Catalysed by branched-chain amino acid aminotransferase: MSTHT_1624.
6. New starting compound: 2-Oxobutanoate <=> (S)-2-Aceto-2-hydroxybutanoate. Pyruvate + 2-Oxobutanoate <=> (S)-2-Aceto-2-hydroxybutanoate + CO2 (R08648, EC 2.2.1.6). Catalysed by acetolactate synthase I/II/III large subunit: MSTHT_0861, MSTHT_2352; acetolactate synthase I/III small subunit: MSTHT_2353.
7. (S)-2-Aceto-2-hydroxybutanoate <=> (R)-3-Hydroxy-3-methyl-2-oxopentanoate (R05069, EC 1.1.1.86). Catalysed by ketol-acid reductoisomerase: MSTHT_2354.
8. (R)-3-Hydroxy-3-methyl-2-oxopentanoate => (R)-2,3-Dihydroxy-3-methylpentanoate. (R)-2,3-Dihydroxy-3-methylpentanoate + NADP+ <=> (R)-3-Hydroxy-3-methyl-2-oxopentanoate + NADPH + H+ (R05068, EC 1.1.1.86). Catalysed by ketol-acid reductoisomerase: MSTHT_2354.
9. (R)-2,3-Dihydroxy-3-methylpentanoate <=> (S)-3-Methyl-2-oxopentanoic acid. (R)-2,3-Dihydroxy-3-methylpentanoate <=> (S)-3-Methyl-2-oxopentanoic acid + H2O (R05070, EC 4.2.1.9). Catalysed by dihydroxy-acid dehydratase: MSTHT_0014.
10. (S)-3-Methyl-2-oxopentanoic acid <=> L-Isoleucine. L-Isoleucine + 2-Oxoglutarate <=> (S)-3-Methyl-2-oxopentanoic acid + L-Glutamate (R02199, EC 2.6.1.42). Catalysed by branched-chain amino acid aminotransferase: MSTHT_1624.

Methanogenesis, acetate => methane (module M00357, complete in this genome):
1. Acetate <=> Acetyl phosphate. ATP + Acetate <=> ADP + Acetyl phosphate (R00315, EC 2.7.2.1). Catalysed by acetate kinase: MSTHT_1038.
2. Acetyl phosphate <=> Acetyl-CoA. Acetyl-CoA + Orthophosphate <=> CoA + Acetyl phosphate (R00230, EC 2.3.1.8). Catalysed by phosphate acetyltransferase: MSTHT_1037.
- Alternative to steps 1-2: Acetate <=> Acetyl-CoA. ATP + Acetate + CoA <=> AMP + Diphosphate + Acetyl-CoA (R00235, EC 6.2.1.1). Catalysed by acetyl-CoA synthetase: MSTHT_0827.
3. Acetyl-CoA <=> 5-Methyl-5,6,7,8-tetrahydromethanopterin. Acetyl-CoA + 5,6,7,8-Tetrahydromethanopterin <=> CoA + 5-Methyl-5,6,7,8-tetrahydromethanopterin + CO (R09096). Catalysed by acetyl-CoA decarbonylase/synthase, CODH/ACS complex subunit beta: MSTHT_2338; acetyl-CoA decarbonylase/synthase, CODH/ACS complex subunit delta: MSTHT_2336; acetyl-CoA decarbonylase/synthase, CODH/ACS complex subunit gamma: MSTHT_2335.
4. 5-Methyl-5,6,7,8-tetrahydromethanopterin + Coenzyme M => 2-(Methylthio)ethanesulfonate. Reaction R04347 (MSTHT_0018, MSTHT_0918, MSTHT_2020, MSTHT_2019, MSTHT_2018, MSTHT_2017, MSTHT_2016, MSTHT_2021, MSTHT_2022, MSTHT_0017, MSTHT_2023), as in step 6 of module M00567.
5. 2-(Methylthio)ethanesulfonate + Coenzyme B <=> Methane + Coenzyme M 7-mercaptoheptanoylthreonine-phosphate heterodisulfide. Reaction R04541 (MSTHT_1644, MSTHT_1640, MSTHT_1643), as in step 7 of module M00567.
6. Coenzyme M 7-mercaptoheptanoylthreonine-phosphate heterodisulfide <=> Coenzyme B + Coenzyme M. Reaction R11931 (MSTHT_0375, MSTHT_1573, MSTHT_1572, MSTHT_2519, MSTHT_2521, MSTHT_2520), as in step 8 of module M00567. Alternatively: Reaction R04540 (MSTHT_2244, MSTHT_2243), as in step 8 of module M00567. Alternatively: Reaction R11928 (MSTHT_0375, MSTHT_1573, MSTHT_1572), as in step 8 of module M00567. Alternatively: Reaction R11943 (MSTHT_0375, MSTHT_1573, MSTHT_1572), as in step 8 of module M00567. Alternatively: Reaction R11944 (MSTHT_0375, MSTHT_1573, MSTHT_1572), as in step 8 of module M00567.

Glycolysis (Embden-Meyerhof pathway), glucose => pyruvate (module M00001, complete in this genome):
1. alpha-D-Glucose <=> alpha-D-Glucose 6-phosphate. alpha-D-Glucose + ADP <=> alpha-D-Glucose 6-phosphate + AMP (R09085, EC 2.7.1.147). Catalysed by ADP-dependent phosphofructokinase/glucokinase: MSTHT_1057, MSTHT_1058.
2. alpha-D-Glucose 6-phosphate <=> D-Fructose 6-phosphate (R13199, EC 5.3.1.9). Catalysed by glucose-6-phosphate isomerase, archaeal: MSTHT_1169, MSTHT_1281.
3. D-Fructose 6-phosphate <=> D-Fructose 1,6-bisphosphate. ADP + D-Fructose 6-phosphate <=> AMP + D-Fructose 1,6-bisphosphate (R05805, EC 2.7.1.146). Catalysed by ADP-dependent phosphofructokinase/glucokinase: MSTHT_1057, MSTHT_1058.
4. D-Fructose 1,6-bisphosphate <=> Glycerone phosphate + D-Glyceraldehyde 3-phosphate (R01068, EC 4.1.2.13). Catalysed by fructose-bisphosphate aldolase / 6-deoxy-5-ketofructose 1-phosphate synthase: MSTHT_2315; fructose-bisphosphate aldolase / 2-amino-3,7-dideoxy-D-threo-hept-6-ulosonate synthase: MSTHT_1780, MSTHT_2145.
5. Glycerone phosphate <=> D-Glyceraldehyde 3-phosphate. D-Glyceraldehyde 3-phosphate <=> Glycerone phosphate (R01015, EC 5.3.1.1). Catalysed by triosephosphate isomerase (TIM): MSTHT_1786.
6. D-Glyceraldehyde 3-phosphate <=> 3-Phospho-D-glyceroyl phosphate. D-Glyceraldehyde 3-phosphate + Orthophosphate + NAD+ <=> 3-Phospho-D-glyceroyl phosphate + NADH + H+ (R01061, EC 1.2.1.59). Catalysed by glyceraldehyde-3-phosphate dehydrogenase (NAD(P)+) (phosphorylating): MSTHT_0429. Alternatively: D-Glyceraldehyde 3-phosphate + Orthophosphate + NADP+ <=> 3-Phospho-D-glyceroyl phosphate + NADPH + H+ (R01063, EC 1.2.1.59). Catalysed by glyceraldehyde-3-phosphate dehydrogenase (NAD(P)+) (phosphorylating): MSTHT_0429.
7. 3-Phospho-D-glyceroyl phosphate <=> 3-Phospho-D-glycerate. ATP + 3-Phospho-D-glycerate <=> ADP + 3-Phospho-D-glyceroyl phosphate (R01512, EC 2.7.2.3). Catalysed by phosphoglycerate kinase: MSTHT_1044.
8. 3-Phospho-D-glycerate <=> 2-Phospho-D-glycerate. 2-Phospho-D-glycerate <=> 3-Phospho-D-glycerate (R01518, EC 5.4.2.11, 5.4.2.12). Catalysed by 2,3-bisphosphoglycerate-dependent phosphoglycerate mutase: MSTHT_0666; 2,3-bisphosphoglycerate-independent phosphoglycerate mutase: MSTHT_1514; 2,3-bisphosphoglycerate-independent phosphoglycerate mutase: MSTHT_1913.
9. 2-Phospho-D-glycerate <=> Phosphoenolpyruvate. 2-Phospho-D-glycerate <=> Phosphoenolpyruvate + H2O (R00658, EC 4.2.1.11). Catalysed by enolase 1/2/3: MSTHT_0522.
10. Phosphoenolpyruvate <=> Pyruvate. ATP + Pyruvate <=> ADP + Phosphoenolpyruvate (R00200, EC 2.7.1.40). Catalysed by pyruvate kinase: MSTHT_2314.

Methanogenesis, methylamine/dimethylamine/trimethylamine => methane (module M00563, complete in this genome):
1. Methylamine <=> 2-(Methylthio)ethanesulfonate. Methylamine + Coenzyme M <=> Ammonia + 2-(Methylthio)ethanesulfonate (R09998, EC 2.1.1.247, 2.1.1.248). Catalysed by [methyl-Co(III) methylamine-specific corrinoid protein]:coenzyme M methyltransferase: MSTHT_1928; methylamine---corrinoid protein Co-methyltransferase: MSTHT_1926; monomethylamine corrinoid protein: MSTHT_1927.
2. New starting compound: Dimethylamine <=> 2-(Methylthio)ethanesulfonate. Dimethylamine + Coenzyme M <=> 2-(Methylthio)ethanesulfonate + Methylamine (R09999, EC 2.1.1.247, 2.1.1.249). Catalysed by [methyl-Co(III) methylamine-specific corrinoid protein]:coenzyme M methyltransferase: MSTHT_1928; dimethylamine---corrinoid protein Co-methyltransferase: MSTHT_0489, MSTHT_1361, MSTHT_2067; dimethylamine corrinoid protein: MSTHT_0490, MSTHT_1360, MSTHT_2062.
3. New starting compound: Trimethylamine <=> 2-(Methylthio)ethanesulfonate. Trimethylamine + Coenzyme M <=> 2-(Methylthio)ethanesulfonate + Dimethylamine (R09124, EC 2.1.1.247, 2.1.1.250). Catalysed by [methyl-Co(III) methylamine-specific corrinoid protein]:coenzyme M methyltransferase: MSTHT_1928; trimethylamine---corrinoid protein Co-methyltransferase: MSTHT_1362, MSTHT_2063; trimethylamine corrinoid protein: MSTHT_1363, MSTHT_2064.
4. 2-(Methylthio)ethanesulfonate + Coenzyme B <=> Methane + Coenzyme M 7-mercaptoheptanoylthreonine-phosphate heterodisulfide. Reaction R04541 (MSTHT_1644, MSTHT_1640, MSTHT_1643), as in step 7 of module M00567.
5. Coenzyme M 7-mercaptoheptanoylthreonine-phosphate heterodisulfide <=> Coenzyme B. Reaction R11931 (MSTHT_0375, MSTHT_1573, MSTHT_1572, MSTHT_2519, MSTHT_2521, MSTHT_2520), as in step 8 of module M00567. Alternatively: Reaction R04540 (MSTHT_2244, MSTHT_2243), as in step 8 of module M00567. Alternatively: Reaction R11928 (MSTHT_0375, MSTHT_1573, MSTHT_1572), as in step 8 of module M00567. Alternatively: Reaction R11943 (MSTHT_0375, MSTHT_1573, MSTHT_1572), as in step 8 of module M00567. Alternatively: Reaction R11944 (MSTHT_0375, MSTHT_1573, MSTHT_1572), as in step 8 of module M00567.

C5 isoprenoid biosynthesis, mevalonate pathway, archaea (module M00849, complete in this genome):
1. Acetyl-CoA <=> Acetoacetyl-CoA. 2 Acetyl-CoA <=> CoA + Acetoacetyl-CoA (R00238, EC 2.3.1.9). Catalysed by acetyl-CoA C-acetyltransferase: MSTHT_1490.
2. Acetoacetyl-CoA + Acetyl-CoA <=> (S)-3-Hydroxy-3-methylglutaryl-CoA. (S)-3-Hydroxy-3-methylglutaryl-CoA + CoA <=> Acetyl-CoA + H2O + Acetoacetyl-CoA (R01978, EC 2.3.3.10). Catalysed by hydroxymethylglutaryl-CoA synthase: MSTHT_1491.
3. (S)-3-Hydroxy-3-methylglutaryl-CoA <=> (R)-Mevalonate. (R)-Mevalonate + CoA + 2 NADP+ <=> (S)-3-Hydroxy-3-methylglutaryl-CoA + 2 NADPH + 2 H+ (R02082, EC 1.1.1.34). Catalysed by hydroxymethylglutaryl-CoA reductase (NADPH): MSTHT_2527.
4. (R)-Mevalonate <=> (R)-5-Phosphomevalonate. ATP + (R)-Mevalonate <=> ADP + (R)-5-Phosphomevalonate (R02245, EC 2.7.1.36). Catalysed by mevalonate kinase: MSTHT_2117.
5. (R)-5-Phosphomevalonate <=> trans-Anhydromevalonate 5-phosphate. (R)-5-Phosphomevalonate <=> trans-Anhydromevalonate 5-phosphate + H2O (R12894, EC 4.2.1.182). Catalysed by phosphomecalonate degydratase small subunit: MSTHT_2041; phosphomecalonate degydratase large subunit: MSTHT_2040.
6. trans-Anhydromevalonate 5-phosphate <=> Isopentenyl phosphate. trans-Anhydromevalonate 5-phosphate <=> Isopentenyl phosphate + CO2 (R12895, EC 4.1.1.126). Catalysed by flavin prenyltransferase: MSTHT_1407; anhydromevalonate phosphate decarboxylase: MSTHT_2039.
7. From the product of step 3: (R)-Mevalonate <=> (R)-Mevalonate 3-phosphate. Reaction R10779. No gene is listed for this step.
8. (R)-Mevalonate 3-phosphate <=> (R)-Mevalonate 3,5-bisphosphate. Reaction R10780. No gene is listed for this step.
9. (R)-Mevalonate 3,5-bisphosphate <=> Isopentenyl phosphate. Reaction R10781. No gene is listed for this step.
10. Isopentenyl phosphate <=> Isopentenyl diphosphate. ATP + Isopentenyl phosphate <=> ADP + Isopentenyl diphosphate (R10093, EC 2.7.4.26). Catalysed by isopentenyl phosphate kinase: MSTHT_2118.
11. Isopentenyl diphosphate <=> Dimethylallyl diphosphate (R01123, EC 5.3.3.2). Catalysed by isopentenyl-diphosphate Delta-isomerase: MSTHT_2119.

Tryptophan biosynthesis, chorismate => tryptophan (module M00023, complete in this genome):
1. Chorismate <=> Anthranilate. Chorismate + Ammonia <=> Anthranilate + Pyruvate + H2O (R00985, EC 4.1.3.27). Catalysed by anthranilate synthase component I: MSTHT_0508; anthranilate synthase component II: MSTHT_0507. Alternatively: Chorismate + L-Glutamine <=> Anthranilate + Pyruvate + L-Glutamate (R00986, EC 4.1.3.27). Catalysed by anthranilate synthase component I: MSTHT_0508; anthranilate synthase component II: MSTHT_0507.
2. Anthranilate <=> N-(5-Phospho-D-ribosyl)anthranilate. N-(5-Phospho-D-ribosyl)anthranilate + Diphosphate <=> Anthranilate + 5-Phospho-alpha-D-ribose 1-diphosphate (R01073, EC 2.4.2.18). Catalysed by anthranilate phosphoribosyltransferase: MSTHT_0510.
3. N-(5-Phospho-D-ribosyl)anthranilate <=> 1-(2-Carboxyphenylamino)-1-deoxy-D-ribulose 5-phosphate (R03509, EC 5.3.1.24). Catalysed by phosphoribosylanthranilate isomerase: MSTHT_0509, MSTHT_1420.
4. 1-(2-Carboxyphenylamino)-1-deoxy-D-ribulose 5-phosphate <=> Indoleglycerol phosphate. 1-(2-Carboxyphenylamino)-1-deoxy-D-ribulose 5-phosphate <=> Indoleglycerol phosphate + CO2 + H2O (R03508, EC 4.1.1.48). Catalysed by indole-3-glycerol phosphate synthase: MSTHT_0513.
5. Indoleglycerol phosphate <=> L-Tryptophan. L-Serine + Indoleglycerol phosphate <=> L-Tryptophan + D-Glyceraldehyde 3-phosphate + H2O (R02722, EC 4.2.1.20). Catalysed by tryptophan synthase alpha chain: MSTHT_0511; tryptophan synthase beta chain: MSTHT_0512; tryptophan synthase beta chain: MSTHT_1097.

De novo pyrimidine biosynthesis, glutamine (+ PRPP) => UMP (module M00051, complete in this genome):
1. L-Glutamine <=> Carbamoyl phosphate. 2 ATP + L-Glutamine + HCO3- + H2O <=> 2 ADP + Orthophosphate + L-Glutamate + Carbamoyl phosphate (R00575, EC 6.3.5.5). Catalysed by carbamoyl-phosphate synthase large subunit: MSTHT_0387; carbamoyl-phosphate synthase small subunit: MSTHT_0386.
2. Carbamoyl phosphate <=> N-Carbamoyl-L-aspartate. Carbamoyl phosphate + L-Aspartate <=> Orthophosphate + N-Carbamoyl-L-aspartate (R01397, EC 2.1.3.2). Catalysed by aspartate carbamoyltransferase catalytic subunit: MSTHT_1665; aspartate carbamoyltransferase regulatory subunit: MSTHT_1666.
3. N-Carbamoyl-L-aspartate <=> (S)-Dihydroorotate. (S)-Dihydroorotate + H2O <=> N-Carbamoyl-L-aspartate (R01993, EC 3.5.2.3). Catalysed by dihydroorotase: MSTHT_1241.
4. (S)-Dihydroorotate <=> Orotate. (S)-Dihydroorotate + NAD+ <=> Orotate + H+ + NADH (R01869, EC 1.3.1.14). Catalysed by dihydroorotate dehydrogenase electron transfer subunit: MSTHT_2096; dihydroorotate dehydrogenase (NAD+) catalytic subunit: MSTHT_2095.
5. Orotate + 5-Phospho-alpha-D-ribose 1-diphosphate <=> Orotidine 5'-phosphate. Orotidine 5'-phosphate + Diphosphate <=> Orotate + 5-Phospho-alpha-D-ribose 1-diphosphate (R01870, EC 2.4.2.10). Catalysed by orotate phosphoribosyltransferase: MSTHT_0109.
6. Orotidine 5'-phosphate <=> UMP. Orotidine 5'-phosphate <=> UMP + CO2 (R00965, EC 4.1.1.23). Catalysed by orotidine-5'-phosphate decarboxylase: MSTHT_1325.

F420 biosynthesis, archaea (module M00378, complete in this genome):
1. 5-Amino-6-(1-D-ribitylamino)uracil <=> 5-Amino-5-(4-hydroxybenzyl)-6-(D-ribitylimino)-5,6-dihydrouracil. 5-Amino-6-(1-D-ribitylamino)uracil + L-Tyrosine + S-Adenosyl-L-methionine <=> 5-Amino-5-(4-hydroxybenzyl)-6-(D-ribitylimino)-5,6-dihydrouracil + Iminoglycine + L-Methionine + 5'-Deoxyadenosine (R12161, EC 2.5.1.147). Catalysed by 5-amino-6-(D-ribitylamino)uracil---L-tyrosine 4-hydroxyphenyl transferase: MSTHT_0213, MSTHT_0214.
2. 5-Amino-5-(4-hydroxybenzyl)-6-(D-ribitylimino)-5,6-dihydrouracil <=> 7,8-Didemethyl-8-hydroxy-5-deazariboflavin. 5-Amino-5-(4-hydroxybenzyl)-6-(D-ribitylimino)-5,6-dihydrouracil + S-Adenosyl-L-methionine <=> 7,8-Didemethyl-8-hydroxy-5-deazariboflavin + Ammonia + L-Methionine + 5'-Deoxyadenosine (R12162, EC 4.3.1.32). Catalysed by 7,8-didemethyl-8-hydroxy-5-deazariboflavin synthase: MSTHT_0212.
3. New starting compound: (2S)-2-Phospholactate <=> (2S)-Lactyl-2-diphospho-5'-guanosine. (2S)-2-Phospholactate + GTP <=> (2S)-Lactyl-2-diphospho-5'-guanosine + Diphosphate (R09397, EC 2.7.7.68). Catalysed by 2-phospho-L-lactate/phosphoenolpyruvate guanylyltransferase: MSTHT_0215.
4. (2S)-Lactyl-2-diphospho-5'-guanosine + 7,8-Didemethyl-8-hydroxy-5-deazariboflavin <=> Coenzyme F420-0. 7,8-Didemethyl-8-hydroxy-5-deazariboflavin + (2S)-Lactyl-2-diphospho-5'-guanosine <=> Coenzyme F420-0 + GMP (R09398, EC 2.7.8.28). Catalysed by LPPG:FO 2-phospho-L-lactate transferase: MSTHT_1404.
5. Coenzyme F420-0 <=> Coenzyme F420-1. Coenzyme F420-0 + GTP + L-Glutamate <=> Coenzyme F420-1 + GDP + Orthophosphate (R09399, EC 6.3.2.31). Catalysed by coenzyme F420-0:L-glutamate ligase / coenzyme F420-1:gamma-L-glutamate ligase: MSTHT_1917.
6. Coenzyme F420-1 <=> Coenzyme F420. Coenzyme F420-1 + GTP + L-Glutamate <=> Coenzyme F420 + GDP + Orthophosphate (R09400, EC 6.3.2.34). Catalysed by coenzyme F420-0:L-glutamate ligase / coenzyme F420-1:gamma-L-glutamate ligase: MSTHT_1917.

Pentose bisphosphate pathway (nucleoside degradation), archaea, nucleoside/NMP => 3-PGA/glycerone phosphate (module M00968, complete in this genome):
1. Uridine <=> alpha-D-Ribose 1-phosphate. Reaction R01876. No gene is listed for this step.
2. New starting compound: Guanosine <=> alpha-D-Ribose 1-phosphate. Reaction R02147. No gene is listed for this step.
3. alpha-D-Ribose 1-phosphate <=> D-Ribose 1,5-bisphosphate. Reaction R11535 or R13089. No gene is listed for this step.
4. New starting compound: AMP <=> D-Ribose 1,5-bisphosphate. AMP + Orthophosphate <=> Adenine + D-Ribose 1,5-bisphosphate (R10836, EC 2.4.2.57). Catalysed by AMP phosphorylase: MSTHT_0154.
5. New starting compound: CMP <=> D-Ribose 1,5-bisphosphate. CMP + Orthophosphate <=> Cytosine + D-Ribose 1,5-bisphosphate (R10837, EC 2.4.2.57). Catalysed by AMP phosphorylase: MSTHT_0154.
6. New starting compound: UMP <=> D-Ribose 1,5-bisphosphate. UMP + Orthophosphate <=> Uracil + D-Ribose 1,5-bisphosphate (R10838, EC 2.4.2.57). Catalysed by AMP phosphorylase: MSTHT_0154.
7. D-Ribose 1,5-bisphosphate <=> D-Ribulose 1,5-bisphosphate (R10555, EC 5.3.1.29). Catalysed by ribose 1,5-bisphosphate isomerase: MSTHT_2157.
8. D-Ribulose 1,5-bisphosphate <=> 3-Phospho-D-glycerate. D-Ribulose 1,5-bisphosphate + Oxygen <=> 3-Phospho-D-glycerate + 2-Phosphoglycolate (R03140, EC 4.1.1.39). Catalysed by ribulose-bisphosphate carboxylase large chain: MSTHT_1635.
9. From the product of step 7: D-Ribulose 1,5-bisphosphate <=> D-Ribulose 1-phosphate. Reaction R13090. No gene is listed for this step.
10. D-Ribulose 1-phosphate <=> Glycerone phosphate. D-Ribulose 1-phosphate <=> Glycerone phosphate + Glycolaldehyde (R12696, EC 4.1.2.17). Catalysed by L-fuculose-phosphate aldolase: MSTHT_2028.

Methanofuran biosynthesis (module M00935, complete in this genome):
1. D-Glyceraldehyde 3-phosphate <=> (5-Formylfuran-3-yl)methyl phosphate. (5-Formylfuran-3-yl)methyl phosphate + Orthophosphate + 2 H2O <=> 2 D-Glyceraldehyde 3-phosphate (R10935, EC 4.2.3.153). Catalysed by (5-formylfuran-3-yl)methyl phosphate synthase: MSTHT_1717.
2. (5-Formylfuran-3-yl)methyl phosphate <=> [5-(Aminomethyl)furan-3-yl]methyl phosphate. (5-Formylfuran-3-yl)methyl phosphate + L-Alanine <=> [5-(Aminomethyl)furan-3-yl]methyl phosphate + Pyruvate (R11038, EC 2.6.1.108). Catalysed by (5-formylfuran-3-yl)methyl phosphate transaminase: MSTHT_2208.
3. [5-(Aminomethyl)furan-3-yl]methyl phosphate <=> [5-(Aminomethyl)furan-3-yl]methyl diphosphate. [5-(Aminomethyl)furan-3-yl]methyl phosphate + ATP <=> [5-(Aminomethyl)furan-3-yl]methyl diphosphate + ADP (R11039, EC 2.7.4.31). Catalysed by 5-(aminomethyl)-3-furanmethanol phosphate kinase: MSTHT_0227.
4. New starting compound: L-Tyrosine <=> Tyramine. L-Tyrosine <=> Tyramine + CO2 (R00736, EC 4.1.1.25). Catalysed by tyrosine decarboxylase / aspartate 1-decarboxylase: MSTHT_1822.
